# Novobiocin biosynthesis - Escherichia coli O145:H28 RM13516 (EHEC)
KEGG pathway ecoh00401
Organism: Escherichia coli O145:H28 RM13516 (EHEC) (Prokaryotes > Bacteria > Enterobacteria > Escherichia)
Projected from a reference pathway through KEGG orthologs, so not all of it need apply to this organism.
Class: Metabolism > Biosynthesis of other secondary metabolites

Reactions:
  L-Tyrosine <=> 3-(4-Hydroxyphenyl)pyruvate. L-Tyrosine + 2-Oxoglutarate <=> 3-(4-Hydroxyphenyl)pyruvate + L-Glutamate (R00734, EC 2.6.1.1, 2.6.1.57, 2.6.1.9). Catalysed by aspartate aminotransferase: aspC (ECRM13516_0968); histidinol-phosphate aminotransferase: hisC (ECRM13516_2610); aromatic-amino-acid transaminase: tyrB (ECRM13516_4927).
  Prephenate => 3-(4-Hydroxyphenyl)pyruvate. Prephenate + NAD+ <=> 3-(4-Hydroxyphenyl)pyruvate + CO2 + NADH + H+ (R01728, EC 1.3.1.12). Catalysed by chorismate mutase / prephenate dehydrogenase: tyrA (ECRM13516_3282).
